Transport [c, m] in Saccharomyces cerevisiae S288C
Subsystem of The Consensus Genome-Scale Metabolic Model of Yeast (hongzhonglu/digital_cell_course), a genome-scale metabolic model of Saccharomyces cerevisiae S288C. It holds 109 reactions and 25 genes.

1. 3-hexaprenyl-4,5-dihydroxybenzoate transport
   3-hexaprenyl-4,5-dihydroxybenzoic acid [cytoplasm] ⇌ 3-hexaprenyl-4,5-dihydroxybenzoic acid [mitochondrion]
   Evidence: PMID 11583838

2. ADP/ATP transporter
   ADP [cytoplasm] + ATP [mitochondrion] ⇌ ADP [mitochondrion] + ATP [cytoplasm]
   Genes: PET9 [YBL030C] or AAC3 [YBR085W] or AAC1 [YMR056C]
   Evidence: PMID 22672422, 7003152, 14998997

3. aspartate-glutamate transporter
   L-aspartate [mitochondrion] + L-glutamate [cytoplasm] → L-aspartate [cytoplasm] + L-glutamate [mitochondrion]
   Genes: AGC1 [YPR021C]
   Evidence: PMID 14622413

4. citrate transport
   citrate [cytoplasm] + phosphoenolpyruvate [mitochondrion] ⇌ citrate [mitochondrion] + phosphoenolpyruvate [cytoplasm]
   Genes: CTP1 [YBR291C]

5. citrate transport
   (S)-malate [mitochondrion] + citrate [cytoplasm] ⇌ (S)-malate [cytoplasm] + citrate [mitochondrion]
   Genes: CTP1 [YBR291C]

6. malate transport
   (S)-malate [cytoplasm] + phosphate [mitochondrion] → (S)-malate [mitochondrion] + phosphate [cytoplasm]
   Genes: DIC1 [YLR348C]

7. oxoglutarate/malate exchange
   (S)-malate [cytoplasm] + 2-oxoglutarate [mitochondrion] → (S)-malate [mitochondrion] + 2-oxoglutarate [cytoplasm]
   Genes: ODC2 [YOR222W] or ODC1 [YPL134C]
   Evidence: PMID 16844075

8. 2-oxoadipate and 2-oxoglutarate transport
   2-oxoadipic acid [mitochondrion] + 2-oxoglutarate [cytoplasm] ⇌ 2-oxoadipic acid [cytoplasm] + 2-oxoglutarate [mitochondrion]
   Genes: ODC2 [YOR222W] or ODC1 [YPL134C]
   Evidence: PMID 16844075, 11013234

9. citrate transport
   citrate [cytoplasm] + isocitrate [mitochondrion] ⇌ citrate [mitochondrion] + isocitrate [cytoplasm]
   Genes: CTP1 [YBR291C]

10. coenzyme A transport
   coenzyme A [cytoplasm] → coenzyme A [mitochondrion]
   Genes: LEU5 [YHR002W]
   Evidence: PMID 11158296

11. D-lactate transport
   (R)-lactate [cytoplasm] + H+ [cytoplasm] → (R)-lactate [mitochondrion] + H+ [mitochondrion]
   Evidence: PMID 14871487

12. D-lactate/pyruvate antiport
   (R)-lactate [cytoplasm] + pyruvate [mitochondrion] ⇌ (R)-lactate [mitochondrion] + pyruvate [cytoplasm]
   Evidence: PMID 14871487

13. iron (II) transport
   iron(2+) [cytoplasm] → iron(2+) [mitochondrion]
   Genes: MRS3 [YJL133W] or MRS4 [YKR052C]
   Evidence: PMID 9660806

14. isopentenyl diphosphate transport
   isopentenyl diphosphate [cytoplasm] ⇌ isopentenyl diphosphate [mitochondrion]
   Evidence: PMID 11583838

15. L-glutamate transport
   L-glutamate [cytoplasm] → L-glutamate [mitochondrion]
   Genes: AGC1 [YPR021C]
   Evidence: PMID 14622413

16. NAD transport
   NAD [cytoplasm] → NAD [mitochondrion]
   Genes: YEA6 [YEL006W] or YIA6 [YIL006W]
   Evidence: PMID 16291748, 9169870

17. ornithine transport
   H+ [cytoplasm] + ornithine [mitochondrion] → H+ [mitochondrion] + ornithine [cytoplasm]
   Genes: ORT1 [YOR130C]
   Evidence: PMID 10428783

18. pentaprenyl diphosphate transport
   pentaprenyl diphosphate [cytoplasm] ⇌ pentaprenyl diphosphate [mitochondrion]
   Evidence: PMID 11583838

19. phosphate transport
   H+ [cytoplasm] + phosphate [cytoplasm] → H+ [mitochondrion] + phosphate [mitochondrion]
   Genes: PIC2 [YER053C] or MIR1 [YJR077C]

20. S-adenosyl-L-methionine transport
   S-adenosyl-L-methionine [cytoplasm] ⇌ S-adenosyl-L-methionine [mitochondrion]
   Genes: PET8 [YNL003C]
   Evidence: PMID 14609944

21. succinate transport
   phosphate [mitochondrion] + succinate [cytoplasm] → phosphate [cytoplasm] + succinate [mitochondrion]
   Genes: DIC1 [YLR348C]

22. succinate-fumarate transport
   fumarate [mitochondrion] + succinate [cytoplasm] → fumarate [cytoplasm] + succinate [mitochondrion]
   Genes: SFC1 [YJR095W]
   Evidence: PMID 9395087

23. 2-dehydro-3-deoxy-D-arabino-heptonate7-phohsphate transport
   7-phospho-2-dehydro-3-deoxy-D-arabino-heptonic acid [cytoplasm] ⇌ 7-phospho-2-dehydro-3-deoxy-D-arabino-heptonic acid [mitochondrion]

24. 2-dehydropantoate transport
   2-dehydropantoate [cytoplasm] ⇌ 2-dehydropantoate [mitochondrion]

25. 2-isopropylmalate transport
   2-isopropylmalate [cytoplasm] ⇌ 2-isopropylmalate [mitochondrion]
   Genes: OAC1 [YKL120W]

26. 2-methyl-1-butanol transport
   2-methylbutanol [cytoplasm] ⇌ 2-methylbutanol [mitochondrion]

27. 2-methylbutanal transport
   2-methylbutanal [cytoplasm] ⇌ 2-methylbutanal [mitochondrion]

28. 2-methylpropanal transport
   isobutyraldehyde [cytoplasm] ⇌ isobutyraldehyde [mitochondrion]

29. 2-oxobutanoate transporter
   2-oxobutanoate [cytoplasm] ⇌ 2-oxobutanoate [mitochondrion]
   Genes: AQR1 [YNL065W] or JEN1 [YKL217W]

30. 2-phenylethanol transport
   2-phenylethanol [mitochondrion] ⇌ 2-phenylethanol [cytoplasm]

31. 3-carboxy-4-methyl-2-oxopentanoate transport
   (2S)-2-isopropyl-3-oxosuccinate [cytoplasm] ⇌ (2S)-2-isopropyl-3-oxosuccinate [mitochondrion]

32. 3-methyl-2-oxopentanoate transport
   (S)-3-methyl-2-oxopentanoate [cytoplasm] ⇌ (S)-3-methyl-2-oxopentanoate [mitochondrion]

33. 3-methylbutanal transport
   3-methylbutanal [cytoplasm] ⇌ 3-methylbutanal [mitochondrion]
   Note: MetaNetX ID curated (PR #220)

34. 3-octaprenyl-4-hydroxybenzoate transport
   3-hexaprenyl-4-hydroxybenzoic acid [cytoplasm] ⇌ 3-hexaprenyl-4-hydroxybenzoic acid [mitochondrion]

35. 4-aminobenzoate transport
   4-aminobenzoate [cytoplasm] ⇌ 4-aminobenzoate [mitochondrion]

36. 4-aminobutanal transport
   4-aminobutanal [cytoplasm] ⇌ 4-aminobutanal [mitochondrion]

37. 4-aminobutyrate transport
   gamma-aminobutyrate [cytoplasm] ⇌ gamma-aminobutyrate [mitochondrion]

38. 4-hydroxy-2-oxoglutarate transport
   4-hydroxy-2-oxoglutarate [cytoplasm] ⇌ 4-hydroxy-2-oxoglutarate [mitochondrion]

39. 4-hydroxybenzoate transport
   4-hydroxybenzoate [cytoplasm] ⇌ 4-hydroxybenzoate [mitochondrion]

40. 5-aminolevulinate transport
   5-aminolevulinate [cytoplasm] ⇌ 5-aminolevulinate [mitochondrion]

41. acetaldehyde transport
   acetaldehyde [mitochondrion] ⇌ acetaldehyde [cytoplasm]

42. adenine transport
   adenine [cytoplasm] ⇌ adenine [mitochondrion]

43. asparagine transport
   L-asparagine [cytoplasm] → L-asparagine [mitochondrion]
   Genes: GNP1 [YDR508C]

44. CO2 transport
   carbon dioxide [cytoplasm] ⇌ carbon dioxide [mitochondrion]

45. D-erythrose 4-phosphate transport
   D-erythrose 4-phosphate [cytoplasm] ⇌ D-erythrose 4-phosphate [mitochondrion]

46. dhnpt transport
   7,8-dihydroneopterin [cytoplasm] ⇌ 7,8-dihydroneopterin [mitochondrion]

47. dihydrofolate transport
   dihydrofolic acid [cytoplasm] ⇌ dihydrofolic acid [mitochondrion]

48. dihydropteroate transport
   7,8-dihydropteroate [cytoplasm] ⇌ 7,8-dihydropteroate [mitochondrion]
   Note: MetaNetX ID curated (PR #220)

49. dihydroxyacetone phosphate transport
   dihydroxyacetone phosphate [mitochondrion] ⇌ dihydroxyacetone phosphate [cytoplasm]
   Evidence: PMID 22672422

50. ethanol transport, mitochondrial
   ethanol [cytoplasm] ⇌ ethanol [mitochondrion]

51. farnesyl diphosphate transport
   farnesyl diphosphate [cytoplasm] ⇌ farnesyl diphosphate [mitochondrion]

52. formate transport
   formate [mitochondrion] → formate [cytoplasm]

53. glycerol-3-phosphate shuttle
   glycerol 3-phosphate [cytoplasm] ⇌ glycerol 3-phosphate [mitochondrion]
   Evidence: PMID 22672422

54. glycine transport
   L-glycine [cytoplasm] ⇌ L-glycine [mitochondrion]
   Genes: YMC1 [YPR058W]

55. glycoaldehyde transport
   glycolaldehyde [cytoplasm] ⇌ glycolaldehyde [mitochondrion]

56. guanine transport
   guanine [cytoplasm] ⇌ guanine [mitochondrion]

57. guanosine transport
   guanosine [cytoplasm] → guanosine [mitochondrion]

58. hydroxymethylglutaryl-CoA transport
   3-hydroxy-3-methylglutaryl-CoA [cytoplasm] ⇌ 3-hydroxy-3-methylglutaryl-CoA [mitochondrion]

59. indole-3-acetaldehyde transport
   indol-3-ylacetaldehyde [cytoplasm] ⇌ indol-3-ylacetaldehyde [mitochondrion]

60. indole-3-acetate transport
   indole-3-acetate [cytoplasm] ⇌ indole-3-acetate [mitochondrion]

61. isoamyl alcohol transport
   isoamylol [cytoplasm] ⇌ isoamylol [mitochondrion]

62. isobutyl alcohol transport
   isobutanol [cytoplasm] ⇌ isobutanol [mitochondrion]

63. L-alanine transport
   L-alanine [mitochondrion] → L-alanine [cytoplasm]

64. L-erythro-4-hydroxyglutamate transport
   erythro-4-hydroxy-L-glutamic acid [cytoplasm] ⇌ erythro-4-hydroxy-L-glutamic acid [mitochondrion]

65. L-isoleucine transport
   L-isoleucine [mitochondrion] → L-isoleucine [cytoplasm]

66. L-proline transport
   L-proline [cytoplasm] ⇌ L-proline [mitochondrion]

67. methionine transport
   L-methionine [mitochondrion] → L-methionine [cytoplasm]
   Genes: GNP1 [YDR508C]

68. NH3 transport
   ammonium [cytoplasm] ⇌ ammonium [mitochondrion]

69. O2 transport
   oxygen [cytoplasm] ⇌ oxygen [mitochondrion]

70. panthetheine 4'-phosphate transport
   pantetheine 4'-phosphate [cytoplasm] ⇌ pantetheine 4'-phosphate [mitochondrion]

71. phenylacetaldehyde transport
   phenylacetaldehyde [cytoplasm] ⇌ phenylacetaldehyde [mitochondrion]

72. phenylalanine transport
   L-phenylalanine [cytoplasm] → L-phenylalanine [mitochondrion]

73. protoporphyrinogen IX transport
   protoporphyrinogen [cytoplasm] ⇌ protoporphyrinogen [mitochondrion]

74. PRPP transport
   PRPP [cytoplasm] ⇌ PRPP [mitochondrion]

75. pyrophosphate transport
   diphosphate [cytoplasm] ⇌ diphosphate [mitochondrion]

76. quinolinate transport
   quinolinate [cytoplasm] ⇌ quinolinate [mitochondrion]

77. riboflavin transport
   riboflavin [cytoplasm] → riboflavin [mitochondrion]

78. S-adenosyl-L-homocysteine transport
   S-adenosyl-L-homocysteine [cytoplasm] ⇌ S-adenosyl-L-homocysteine [mitochondrion]

79. serine transport
   L-serine [cytoplasm] ⇌ L-serine [mitochondrion]
   Genes: GNP1 [YDR508C]

80. threonine transport
   L-threonine [cytoplasm] → L-threonine [mitochondrion]
   Genes: GNP1 [YDR508C]

81. tryptophan transport
   L-tryptophan [cytoplasm] → L-tryptophan [mitochondrion]

82. tryptophol transport
   tryptophol [cytoplasm] ⇌ tryptophol [mitochondrion]

83. tyrosine transport
   L-tyrosine [cytoplasm] → L-tyrosine [mitochondrion]

84. valine transport
   L-valine [cytoplasm] ⇌ L-valine [mitochondrion]

85. water diffusion
   H2O [cytoplasm] ⇌ H2O [mitochondrion]

86. proton leak
   H+ [cytoplasm] → H+ [mitochondrion]
   Evidence: PMID 22672422

87. heme a transport
   heme a [mitochondrion] ⇌ heme a [cytoplasm]

88. Magnesium transporter MRS2, mitochondrial (RNA-splicing protein MRS2)
   Mg(2+) [cytoplasm] ⇌ Mg(2+) [mitochondrion]
   Genes: MRS2 [YOR334W] or MFM1 [YPL060W]
   Note: added after new annotation (PR #142)

89. N-acetyl-L-glutamate transport
   N-acetyl-L-glutamate [cytoplasm] ⇌ N-acetyl-L-glutamate [mitochondrion]
   Note: added after the Biolog update (PR #149); N-acetyl-L-glutamate_N Source

90. nicotinate transport
   H+ [cytoplasm] + nicotinate [cytoplasm] ⇌ H+ [mitochondrion] + nicotinate [mitochondrion]
   Note: added after Gapfilling (PR #185); seed:rxn12806; unknown transporter

91. propionyl-CoA transport
   ATP [cytoplasm] + H2O [cytoplasm] + propionyl-CoA [cytoplasm] → ADP [mitochondrion] + H+ [mitochondrion] + phosphate [mitochondrion] + propionyl-CoA [mitochondrion]
   Note: added after Gapfilling (PR #185); unknown transporter

92. oleate transport
   oleate [cytoplasm] ⇌ oleate [mitochondrion]
   Note: added after Gapfilling (PR #185); rhea:33655; unknown transporter

93. L-glutamine transport
   L-glutamine [cytoplasm] ⇌ L-glutamine [mitochondrion]
   Note: added after Gapfilling (PR #185); seed:rxn08625; unknown transporter

94. O-acetyl-L-serine transport
   O-acetyl-L-serine [cytoplasm] ⇌ O-acetyl-L-serine [mitochondrion]
   Note: added after Gapfilling (PR #185); rhea:29659;unknown transporter

95. hydrogen sulfide transport
   hydrogen sulfide [cytoplasm] ⇌ hydrogen sulfide [mitochondrion]
   Note: added after Gapfilling (PR #185); seed:rxn08689; unknown transporter

96. L-cysteinylglycine transport
   H+ [cytoplasm] + L-cysteinylglycine [cytoplasm] ⇌ H+ [mitochondrion] + L-cysteinylglycine [mitochondrion]
   Note: added after Gapfilling (PR #185); seed:rxn05529; unknown transporter

97. thiosulfate transport
   thiosulfate [cytoplasm] ⇌ thiosulfate [mitochondrion]
   Note: added after Gapfilling (PR #185); rhea:32807; unknown transporter

98. sulphite transport
   sulphite [cytoplasm] ⇌ sulphite [mitochondrion]
   Note: added after Gapfilling (PR #185); seed:rxn09260; unknown transporter

99. ethyl hexanoate transport, mitochondrial
   ethyl hexanoate [mitochondrion] ⇌ ethyl hexanoate [cytoplasm]
   Note: added for FA ester pathways (PR #190)

100. ethyl octanoate transport, mitochondrial
   ethyl octanoate [mitochondrion] ⇌ ethyl octanoate [cytoplasm]
   Note: added for FA ester pathways (PR #190)

101. ethyl butanoate transport, mitochondrial
   ethyl butanoate [mitochondrion] ⇌ ethyl butanoate [cytoplasm]
   Note: added for FA ester pathways (PR #190)

102. hexyl acetate transport, mitochondrial
   hexyl acetate [mitochondrion] → hexyl acetate [cytoplasm]
   Note: added for FA ester pathways (PR #190)

103. ethyl decanoate transport, mitochondrial
   ethyl decanoate [mitochondrion] → ethyl decanoate [cytoplasm]
   Note: added for FA ester pathways (PR #190)

104. ethyl acetate transport, mitochondrial
   ethyl acetate [mitochondrion] → ethyl acetate [cytoplasm]
   Note: added for FA ester pathways (PR #190)

105. 1-propyl alcohol transport, mitochondrial
   propanol [mitochondrion] ⇌ propanol [cytoplasm]
   Note: added for FA ester pathways (PR #190)

106. methionol transport, mitochondrial
   methionol [mitochondrion] ⇌ methionol [cytoplasm]
   Note: added for FA ester pathways (PR #190)

107. tyrosol transport, mitochondrial
   tyrosol [mitochondrion] ⇌ tyrosol [cytoplasm]
   Note: added for FA ester pathways (PR #190)

108. ethyl propionate transport, mitochondrial
   ethyl propionate [mitochondrion] ⇌ ethyl propionate [cytoplasm]
   Note: added for FA ester pathways (PR #190)

109. polyphosphate transport, c-m
   H+ [cytoplasm] + polyphosphate [cytoplasm] ⇌ H+ [mitochondrion] + polyphosphate [mitochondrion]
   Note: Volatile esters and polyphosphate curation (PR #337)

Genes: ODC2, ODC1, PET9, AAC3, AAC1, AGC1, CTP1, LEU5, MRS3, MRS4, DIC1, YEA6, YIA6, ORT1, PIC2, MIR1, PET8, SFC1, OAC1, AQR1, JEN1, GNP1, YMC1, MRS2, MFM1